O-Antigen nucleotide sugar biosynthesis - Leptolyngbya sp. 15MV
KEGG pathway lepv00541
Organism: Leptolyngbya sp. 15MV (Prokaryotes > Bacteria > Cyanobacteriota > Leptolyngbya)
The steps and any description are KEGG's general ones. This genome's genes are matched to them by orthology.
Only part of this genome's gene assignments is listed here.
Class: Metabolism > Glycan biosynthesis and metabolism

## CDP-Abe biosynthesis, Glc-1P => CDP-Abe (module M01030, partly present)
1. D-Glucose 1-phosphate <=> CDP-glucose. CTP + D-Glucose 1-phosphate <=> Diphosphate + CDP-glucose (R00956, EC 2.7.7.33). Catalysed by glucose-1-phosphate cytidylyltransferase: rfbF (J4558_07870).
2. CDP-glucose => CDP-4-dehydro-6-deoxy-D-glucose. CDP-glucose <=> CDP-4-dehydro-6-deoxy-D-glucose + H2O (R02426, EC 4.2.1.45). Catalysed by CDP-glucose 4,6-dehydratase: rfbG (J4558_07875).
3. CDP-4-dehydro-6-deoxy-D-glucose => CDP-4-dehydro-3,6-dideoxy-D-glucose. Reaction R03391 or R03392.
4. CDP-4-dehydro-3,6-dideoxy-D-glucose => CDP-abequose. Reaction R08711.

## dTDP-6-deoxy-L-Tal biosynthesis, Glc-1P => dTDP-6-deoxy-L-Tal (module M01022, partly present)
1. D-Glucose 1-phosphate => dTDP-glucose. Reaction R02328.
2. dTDP-glucose => dTDP-4-oxo-6-deoxy-D-glucose. dTDP-glucose <=> dTDP-4-oxo-6-deoxy-D-glucose + H2O (R06513, EC 4.2.1.46). Catalysed by dTDP-glucose 4,6-dehydratase: rfbB (J4558_13020).
3. dTDP-4-oxo-6-deoxy-D-glucose <=> dTDP-4-dehydro-beta-L-rhamnose (R06514, EC 5.1.3.13). Catalysed by dTDP-4-dehydrorhamnose 3,5-epimerase: rfbC (J4558_15810).
4. dTDP-4-dehydro-beta-L-rhamnose => dTDP-6-deoxy-beta-L-talose. Reaction R10190 or R02776.

## Further reactions
* UDP-2,3-diacetamido-2,3-dideoxy-alpha-D-glucuronate <=> UDP-2,3-diacetamido-2,3-dideoxy-alpha-D-mannuronate (R09600, EC 5.1.3.23). Catalysed by UDP-GlcNAc3NAcA epimerase: wecB (J4558_19250).
* GDP-mannose => GDP-4-dehydro-6-deoxy-D-mannose. GDP-mannose <=> GDP-4-dehydro-6-deoxy-D-mannose + H2O (R00888, EC 4.2.1.47). Catalysed by GDPmannose 4,6-dehydratase: gmd (J4558_19285).
* UDP-N-acetyl-alpha-D-glucosamine <=> UDP-N-acetyl-D-mannosamine (R00420, EC 5.1.3.14). Catalysed by UDP-N-acetylglucosamine 2-epimerase (non-hydrolysing): wecB (J4558_11745).
* D-Glucose 1-phosphate <=> UDP-glucose. UTP + D-Glucose 1-phosphate <=> Diphosphate + UDP-glucose (R00289, EC 2.7.7.9). Catalysed by UTP--glucose-1-phosphate uridylyltransferase: galU (J4558_05860).

## Modules complete in this genome
* UDP-ManNAcA biosynthesis, UDP-GlcNAc => UDP-ManNAcA (M01014)
